Porphyrin and chlorophyll metabolism in Lactiplantibacillus plantarum EGD-AQ4
Subsystem of Lactobacillus plantarum EGD-AQ4 (Tjmoutinho/Lactobacillus), a genome-scale metabolic model of Lactiplantibacillus plantarum EGD-AQ4. It holds 16 reactions and 3 genes.
The model file names no subsystems; reactions are grouped by the subsystem or pathway that their identifiers have in BiGG, VMH, KEGG or MetaCyc, so a group may be only a fragment of its pathway.

- ATP + L-Glutamate + tRNA-Glu => PPi + AMP + H+ + L-Glutamyl-tRNA-Glu in the cytosol. L-Glutamate:tRNA(Glu) ligase (AMP-forming) (EC 6.1.1.17, 6.1.1.24), encoded by 1382301_._3_._peg_._1180.
- 2 H+ + Cobalt-precorrin 8 <=> Cobyrinate in the cytosol. precorrin-8X methylmutase (EC 5.4.1.2, 5.4.99.60), encoded by 1382301_._3_._peg_._617.
- 3 H+ + Precorrin 8 <=> Hydrogenobyrinate in the cytosol. Precorrin 8X 11,12-methylmutase (EC 5.4.1.2, 5.4.99.61), encoded by 1382301_._3_._peg_._617.
- Protoporphyrin + Fe2+ <=> Heme + 2 H+ in the cytosol. protoheme ferro-lyase (protoporphyrin-forming) (EC 4.99.1.1), encoded by 1382301_._3_._peg_._823.
- 6 H2O + 2 Protoporphyrin => 3 O2 + 2 ProtoporphyrinogenIX in the cytosol. Protoporphyrinogen-IX:oxygen oxidoreductase (EC 1.3.3.4), no gene assigned.
- 2 H2O + 2 CO2 + ProtoporphyrinogenIX => O2 + 2 H+ + CoproporphyrinogenIII in the cytosol. Coproporphyrinogen:oxygen oxidoreductase(decarboxylating) (EC 1.3.3.3), no gene assigned.
- 4 CO2 + CoproporphyrinogenIII => 4 H+ + UroporphyrinogenIII in the cytosol. Uroporphyrinogen-III carboxy-lyase (EC 4.1.1.37), no gene assigned.
- 2 S-Adenosyl-L-methionine + UroporphyrinogenIII => 2 S-Adenosyl-homocysteine + H+ + Precorrin 2 in the cytosol. S-Adenosyl-L-methionine:uroporphyrin-III C-methyltransferase (EC 2.1.1.107), no gene assigned.
- NAD + Precorrin 2 => NADH + 2 H+ + Sirohydrochlorin in the cytosol. S-Adenosyl-L-methionine:uroporphyrin-III C-methyltransferase (EC 1.3.1.76), no gene assigned.
- Sirohydrochlorin + Fe2+ => 2 H+ + Siroheme in the cytosol. S-Adenosyl-L-methionine:uroporphyrin-III C-methyltransferase (EC 4.99.1.4), no gene assigned.
- ATP + H+ + Cobinamide => Triphosphate + Adenosyl cobinamide in the cytosol. ATP:cobinamide Cobeta-adenosyltransferase (EC 2.5.1.17), no gene assigned.
- ATP + Adenosyl cobinamide => ADP + H+ + Adenosyl cobinamide phosphate in the cytosol. Adenosyl cobinamide kinase (EC 2.7.1.156), no gene assigned.
- GTP + Adenosyl cobinamide phosphate => PPi + H+ + Adenosylcobinamide-GDP in the cytosol. Adenosyl cobinamide phosphate guanyltransferase (EC 2.7.7.62), no gene assigned.
- alpha-Ribazole + Adenosylcobinamide-GDP => H+ + GMP + Calomide in the cytosol. Adenosylcobalamin 5'-phosphate synthase (EC 2.7.8.26), no gene assigned.
- Nicotinate ribonucleotide + Dimethylbenzimidazole => H+ + Niacin + alpha-Ribazole 5'-phosphate in the cytosol. Nicotinate-nucleotide:dimethylbenzimidazole phospho-D-ribosyltransferase (EC 2.4.2.21), no gene assigned.
- H2O + alpha-Ribazole 5'-phosphate => Phosphate + alpha-Ribazole in the cytosol. alpha-ribazole 5-phosphate phosphatase (EC 3.1.3.73), no gene assigned.

Genes: 1382301_._3_._peg_._1180, 1382301_._3_._peg_._617, 1382301_._3_._peg_._823